Organism: Mus musculus
Category: Metabolic
Propagated by homology from PW032868

Description
A triglyceride (TG, triacylglycerol, TAG, or triacylglyceride) is an ester derived from glycerol and three fatty acids. Triglycerides are the main constituents of body fat in humans and other animals, as well as vegetable fat. They are also present in the blood to enable the bidirectional transference of adipose fat and blood glucose from the liver, and are a major component of human skin oils (Wikipedia). De novo biosynthesis of triglycerides is also known as the phosphatidic acid pathway, and it is mainly associated with the liver and adipose tissue. All membrane-localized enzymes are coloured dark green in the image. First, dihydroxyacetone phosphate (or glycerone phosphate) from glycolysis is used by the cytosolic enzyme glycerol-3-phosphate dehydrogenase [NAD(+)] to synthesize sn-glycerol 3-phosphate. Second, the mitochondrial outer membrane enzyme glycerol-3-phosphate acyltransferase esterifies an acyl-group to the sn-1 position of sn-glycerol 3-phosphate to form 1-acyl-sn-glycerol 3-phosphate (lysophosphatidic acid or LPA). The next three steps are localized to the endoplasmic reticulum membrane. The enzyme 1-acyl-sn-glycerol-3-phosphate acyltransferase converts LPA into phosphatidic acid (1,2-diacyl-sn-glycerol 3-phosphate) by esterifying an acyl-group to the sn-2 position of the glycerol backbone. Next, magnesium-dependent phosphatidate phosphatase catalyzes the conversion of phosphatidic acid into diacylglycerol. Last, the enzyme diacylglycerol O-acyltransferase synthesizes triacylglycerol from diacylglycerol and a fatty acyl-CoA.

Reactions
1. NADH + Dihydroxyacetone phosphate + Hydrogen Ion => NAD + Glycerol 3-phosphate; enzyme: Glycerol-3-phosphate dehydrogenase [NAD(+)], cytoplasmic (Gpd1)
2. Decanoyl-CoA + Glycerol 3-phosphate => Coenzyme A + LPA(10:0/0:0); enzyme: Glycerol-3-phosphate acyltransferase 1, mitochondrial (Gpam)
3. Transport: LPA(10:0/0:0) [Mitochondrial Outer Membrane] => LPA(10:0/0:0) [Endoplasmic Reticulum Membrane]
4. Anteisopentadecanoyl-CoA + LPA(10:0/0:0) => Coenzyme A + PA(10:0/a-15:0); enzyme: 1-acyl-sn-glycerol-3-phosphate acyltransferase beta (Agpat2)
5. Water + PA(10:0/a-15:0) => DG(10:0/a-15:0/0:0) + Phosphate; enzyme: Phosphatidate phosphatase LPIN1 (Lpin1)
6. DG(10:0/a-15:0/0:0) + Isotridecanoyl-CoA => Coenzyme A + TG(10:0/a-15:0/i-13:0); enzyme: Diacylglycerol O-acyltransferase 1 (Dgat1)

Linked pathways
Glycolysis via Dihydroxyacetone phosphate

Proteins
Diacylglycerol O-acyltransferase 1 (Dgat1, Q9Z2A7); Glycerol-3-phosphate acyltransferase 1, mitochondrial (Gpam, Q61586); Phosphatidate phosphatase LPIN1 (Lpin1, Q91ZP3); 1-acyl-sn-glycerol-3-phosphate acyltransferase beta (Agpat2, Q8K3K7); Glycerol-3-phosphate dehydrogenase [NAD(+)], cytoplasmic (Gpd1, P13707)

Metabolites
Anteisopentadecanoyl-CoA; Coenzyme A; DG(10:0/a-15:0/0:0); Decanoyl-CoA; Dihydroxyacetone phosphate; Glycerol 3-phosphate; Hydrogen Ion; Isotridecanoyl-CoA; LPA(10:0/0:0); NAD; NADH; PA(10:0/a-15:0); Phosphate; TG(10:0/a-15:0/i-13:0); Water

References
PMID 8944226

Pathway: De Novo Triacylglycerol Biosynthesis TG(10:0/a-15:0/i-13:0) (SMP0101483, PW102523)